One subsystem of Automatically generated model for Zebrafish-Liver-het - Zebrafish-Liver-het (SimonLammmm/ad-pd-retinoid), a genome-scale metabolic model of an organism or community that the file does not name: 17 reactions.
The model file names no subsystems; reactions are grouped by the subsystem or pathway that their identifiers have in BiGG, VMH, KEGG or MetaCyc, so a group may be only a fragment of its pathway.

- H2O + ATP + L-Glutamine + UTP → ADP + Phosphate + L-Glutamate + CTP in the cytoplasm. UTP:L-glutamine amido-ligase (ADP-forming) [cytosol] (EC 6.3.4.2), no gene assigned. KEGG R00573.
- Orotidine 5'-phosphate → CO2 + UMP in the cytoplasm. orotidine-5'-phosphate carboxy-lyase (UMP-forming) [cytosol] (EC 4.1.1.23), no gene assigned. KEGG R00965.
- L-Aspartate + Carbamoyl phosphate ⇌ Phosphate + N-Carbamoyl-L-aspartate in the cytoplasm. carbamoyl-phosphate:L-aspartate carbamoyltransferase [cytosol] (EC 2.1.3.2), no gene assigned. KEGG R01397.
- H2O + (S)-Dihydroorotate ⇌ N-Carbamoyl-L-aspartate in the cytoplasm. (S)-dihydroorotate amidohydrolase [cytosol] (EC 3.5.2.3), no gene assigned. KEGG R01993.
- Diphosphate + Orotidine 5'-phosphate ⇌ 5-Phospho-alpha-D-ribose 1-diphosphate + Orotate in the cytoplasm. Orotidine-5'-phosphate:diphosphate phospho-alpha-D-ribosyl-transferase [cytosol] (EC 2.4.2.10), no gene assigned. KEGG R01870.
- H2O + L-Glutamine + 5-Phospho-alpha-D-ribose 1-diphosphate → Diphosphate + L-Glutamate + 5-Phospho-beta-D-ribosylamine in the cytoplasm. 5-phosphoribosylamine:diphosphate phospho-alpha-D-ribosyltransferase (glutamate-amidating) [cytosol] (EC 2.4.2.14), no gene assigned. KEGG R01072.
- 10-Formyltetrahydrofolate + N1-(5-Phospho-D-ribosyl)glycinamide ⇌ 5,6,7,8-Tetrahydrofolate + N2-Formyl-N1-(5-phospho-D-ribosyl)glycinamide in the cytoplasm. 10-Formyltetrahydrofolate:5'-phosphoribosylglycinamide formyltransferase [cytosol] (EC 2.1.2.2), no gene assigned. KEGG R04325.
- H2O + ATP + L-Glutamine + N2-Formyl-N1-(5-phospho-D-ribosyl)glycinamide → ADP + Phosphate + L-Glutamate + 2-(Formamido)-N1-(5-phospho-D-ribosyl)acetamidine in the cytoplasm. 5'-Phosphoribosylformylglycinamide:L-glutamine amido-ligase (ADP-forming) [cytosol] (EC 6.3.5.3), no gene assigned. KEGG R04463.
- ATP + 2-(Formamido)-N1-(5-phospho-D-ribosyl)acetamidine → ADP + Phosphate + 5-amino-1-(5-phospho-D-ribosyl)imidazole in the cytoplasm. 2-(Formamido)-N1-(5-phosphoribosyl)acetamidine cyclo-ligase (ADP-forming) [cytosol] (EC 6.3.3.1), no gene assigned. KEGG R04208.
- (S)-2-[5-Amino-1-(5-phospho-D-ribosyl)imidazole-4-carboxamido]succinate ⇌ Fumarate + 5-Amino-1-(5-Phospho-D-ribosyl)imidazole-4-carboxamide in the cytoplasm. 1-(5'-Phosphoribosyl)-5-amino-4-(N-succinocarboxamide)-imidazole AMP-lyase [cytosol] (EC 4.3.2.2), no gene assigned. KEGG R04559.
- 10-Formyltetrahydrofolate + 5-Amino-1-(5-Phospho-D-ribosyl)imidazole-4-carboxamide → 5,6,7,8-Tetrahydrofolate + 5-Formamido-1-(5-phospho-D-ribosyl)imidazole-4-carboxamide in the cytoplasm. 10-Formyltetrahydrofolate:5'-phosphoribosyl-5-amino-4-imidazolecarboxamide formyltransferase [cytosol] (EC 2.1.2.3), no gene assigned. KEGG R04560.
- H2O + IMP ⇌ 5-Formamido-1-(5-phospho-D-ribosyl)imidazole-4-carboxamide in the cytoplasm. IMP 1,2-hydrolase (decyclizing) [cytosol] (EC 2.1.2.3), no gene assigned. KEGG R01127.
- N6-(1,2-Dicarboxyethyl)-AMP ⇌ AMP + Fumarate in the cytoplasm. N6-(1,2-dicarboxyethyl)AMP AMP-lyase (fumarate-forming) [cytosol] (EC 4.3.2.2), no gene assigned. KEGG R01083.
- H2O + NAD+ + IMP → NADH + H+ + Xanthosine 5'-phosphate in the cytoplasm. IMP:NAD+ oxidoreductase [cytosol] (EC 1.1.1.205), no gene assigned. KEGG R01130.
- H2O + ATP + L-Glutamine + Xanthosine 5'-phosphate → Diphosphate + AMP + L-Glutamate + GMP in the cytoplasm. Xanthosine-5'-phosphate:L-glutamine amido-ligase (AMP-forming) [cytosol] (EC 6.3.5.2), no gene assigned. KEGG R01231.
- NADPH + H+ + GMP → NADP+ + Ammonia + IMP in the cytoplasm. inosine-5'-phosphate:NADP+ oxidoreductase (aminating); [cytosol] (EC 1.7.1.7), no gene assigned. KEGG R01134.
- GTP + L-Aspartate + IMP → Phosphate + GDP + N6-(1,2-Dicarboxyethyl)-AMP in the cytoplasm. IMP:L-aspartate ligase (GDP-forming) [cytosol] (EC 6.3.4.4), no gene assigned. KEGG R01135.

Subsystem: Purine and Pyrimidine Biosynthesis